AGORA2 Corynebacterium ulcerans 809: Tyrosine metabolism
Organism: Corynebacterium ulcerans 809
5 reactions and 8 genes.

- 3,4-Dihydroxymandelaldehyde + H+ + NADH <=> 3,4-Dihydroxyphenylethyleneglycol + NAD+ in the cytosol. 3, 4-Dihydroxyphenylethyleneglycol:NAD+ Oxidoreductase (EC 1.1.1.1), encoded by g.3796.peg.1022 or g.3796.peg.149.
- 5-Carboxy-2-oxohept-3-enedioate + H+ => 2-Hydroxyhepta-2-4-dienedioate + CO2 in the cytosol. 5 carboxy 2 oxohept 3 enedioate decarboxylation (EC 4.1.1.68), encoded by g.3796.peg.2030.
- L-Arogenate + NAD+ <=> CO2 + NADH + L-tyrosine in the cytosol. Arogenate dehydrogenase (NAD+) (EC 1.3.1.43), encoded by 945711.3.198_22.peg.
- L-Arogenate + NADP+ <=> CO2 + NADPH + L-tyrosine in the cytosol. Arogenate dehydrogenase (NADP+) (EC 1.3.1.78), encoded by g.3796.peg.1007.
- 2-Oxoglutarate + L-tyrosine <=> 3-(4-hydroxyphenyl)pyruvate + L-glutamate in the cytosol. Tyrosine Transaminase (EC 2.6.1.1, 2.6.1.5, 2.6.1.57, 2.6.1.9), encoded by 945711.3.1523_20.peg or 945711.3.179_17.peg or 945711.3.2085_21.peg.

Genes: g.3796.peg.1022, g.3796.peg.149, g.3796.peg.2030, 945711.3.198_22.peg, g.3796.peg.1007, 945711.3.1523_20.peg, 945711.3.179_17.peg, 945711.3.2085_21.peg